Valine, leucine and isoleucine degradation in Anaerostipes hadrus
Subsystem of 245018.3 (emmamglass/ProbioticsAndWomensHealth), a genome-scale metabolic model of Anaerostipes hadrus. It holds 8 reactions and 3 genes.
The model file names no subsystems; reactions are grouped by the subsystem or pathway that their identifiers have in BiGG, VMH, KEGG or MetaCyc, so a group may be only a fragment of its pathway.
Gene identifiers with a prefix, such as bprl:CL2_13720, appear to be sequence matches in KEGG and can belong to other species.

reaction | equation | compartment | EC | gene rule | PMID
rxn32720_c: (S)-Methylmalonate semialdehyde:NAD+ oxidoreductase | 3-Oxo-2-methylpropanoate + H2O + NAD <=> Methylmalonate + NADH + 2 H+ | cytosol | 1.2.1.3 | bprl:CL2_13720 | -
rxn38055_c: Valine Transaminase | 2-Oxoglutarate + L-Valine <=> L-Glutamate + 3-Methyl-2-oxobutanoate | cytosol | 2.6.1.42, 2.6.1.6 | bprl:CL2_08340 | -
rxn38053_c: Isoleucine Transaminase | L-Isoleucine + 2-Oxoglutarate <=> 3MOP + L-Glutamate | cytosol | 2.6.1.42 | bprl:CL2_08340 | -
rxn38054_c: BRANCHED-CHAINAMINOTRANSFERLEU-RXN | L-Leucine + 2-Oxoglutarate <=> 4MOP + L-Glutamate | cytosol | 2.6.1.42, 2.6.1.6, 2.6.1.67 | bprl:CL2_08340 | -
rxn35554_c: 3-methyl-2-oxobutanoate dehydrogenase, 4-Methyl-2-oxopentanoate transforming | TPP + H+ + 4MOP <=> 3-Methyl-1-hydroxybutyl-TPP + CO2 | cytosol | 1.2.4.4 | sta:STHERM_c19760 | -
rxn35553_c: 3-methyl-2-oxobutanoate dehydrogenase, 3-Methyl-2-oxopentanoate transforming | TPP + H+ + 3MOP <=> 2-Methyl-1-hydroxybutyl-TPP + CO2 | cytosol | 1.2.4.4 | sta:STHERM_c19760 | -
rxn35549_c: 3-methyl-2-oxobutanoate dehydrogenase | TPP + H+ + 3-Methyl-2-oxobutanoate <=> CO2 + 2-Methyl-1-hydroxypropyl-TPP | cytosol | 1.2.4.4 | sta:STHERM_c19760 | -
rxn35551_c: 3-methyl-2-oxobutanoate dehydrogenase, 2-Methyl-1-hydroxypropyl-ThPP transforming | 2-Methyl-1-hydroxypropyl-TPP + Lipoamide <=> TPP + S-(2-Methylpropionyl)-dihydrolipoamide | cytosol | 1.2.4.4 | sta:STHERM_c19760 | -